human_transport,_mitochondrial (matthiaskoenig/hepatonet2): genome-scale metabolic model of Homo sapiens
File human_transport,_mitochondrial.xml in the GitHub repository matthiaskoenig/hepatonet2.

The model has 441 reactions, 626 metabolites and 55 genes. Metabolites by compartment: mitochondria 321, cytosol 293, endoplasmic reticulum 7, peroxisome/glyoxysome 2, extracellular space 1, lysosome 1, default 1.
The model file names no subsystems; reactions are grouped by the subsystem or pathway that their identifiers have in BiGG, VMH, KEGG or MetaCyc, so a group may be only a fragment of its pathway.

Subsystems (reactions, genes):
- Transport, Mitochondrial: 433, 48
- Transport, mitochondria: 6, 1
- Folate Metabolism: 1, 1
- Carnitine shuttle: 1, 2